Pseudomonas_aeruginosa_W45909_SEED_model (liaochen1988/Source_code_for_Pseudomonas_Metabolomics_Paper): Sulfur metabolism
Organism: Pseudomonas aeruginosa
4 reactions and 6 genes.
The model file names no subsystems; reactions are grouped by the subsystem or pathway that their identifiers have in BiGG, VMH, KEGG or MetaCyc, so a group may be only a fragment of its pathway.

reaction | equation | compartment | EC | gene rule | PMID
AMP sulfite acceptor oxidoreductase adenosine 5 phosphosulfate forming | APS + FADH2 -> FAD + AMP + 2 H+ + Sulfite | cytosol_0 | 1.8.99.2 | fig|287.6636.peg.2985 and fig|287.6636.peg.2986 | -
thiosulfate:cyanide sulfurtranserase | HCN + H2S2O3 <-> H+ + Sulfite + Thiocyanate | cytosol_0 | 2.8.1.1 | fig|287.6636.peg.626 | -
hydrogen-sulfide:NADP+ oxidoreductase | 3 H2O + 3 NADP + H2S <-> 3 NADPH + 3 H+ + Sulfite | cytosol_0 | 1.8.1.2, 1.8.2.2 | unknown gene and (fig|287.6636.peg.847 or fig|287.6636.peg.3516) | -
adenosine 3 5 bisphosphate sulfite oxidized thioredoxin oxidoreductase 3 phosphoadenosine 5 phosphosulfate forming | 3-phosphoadenylylsulfate + trdrd -> Adenosine 3-5-bisphosphate + H+ + Sulfite + trdox | cytosol_0 | 1.8.4.8 | unknown gene and fig|287.6636.peg.3606 | -

Genes: fig|287.6636.peg.2985, fig|287.6636.peg.2986, fig|287.6636.peg.626, fig|287.6636.peg.3606, fig|287.6636.peg.847, fig|287.6636.peg.3516